One subsystem of Path2Models BMID000000140268, a genome-scale metabolic model of Salmonella enterica subsp. enterica serovar Typhi str. Ty2: 26 reactions and 57 genes.
The model assigns no subsystems; reactions are grouped by the KEGG pathway of their KEGG reaction, so a group may be only a fragment of its pathway. Arrows are two-way because the pipeline did not curate directions.

reaction | equation | compartment | EC | gene rule | PMID
oxalosuccinate carboxy-lyase (2-oxoglutarate-forming) | H(+) + oxalatosuccinate(3-) ⇌ CO(2) + 2-oxoglutarate | intracellular | 1.1.1.41, 1.1.1.42, 4.1.1.- | t1682 or MetaCyc_GH9O_2273_MONOMER | -
R00621 | 2 H(+) + 2-oxoglutarate + Thiamine diphosphate ⇌ CO(2) + 3-Carboxy-1-hydroxypropyl-ThPP | intracellular | 1.2.4.2 | t2140 or t0160 or t2139 | -
R03316 | [Dihydrolipoyllysine-residue succinyltransferase] S-succinyldihydrolipoyllysine + Thiamine diphosphate ⇌ 3-Carboxy-1-hydroxypropyl-ThPP + Enzyme N6-(lipoyl)lysine | intracellular | 1.2.4.2 | t2140 or t0160 or t2139 | -
R03270 | H(+) + [Dihydrolipoyllysine-residue acetyltransferase] S-acetyldihydrolipoyllysine + Thiamine diphosphate ⇌ 2-Hydroxyethyl-ThPP + Enzyme N6-(lipoyl)lysine | intracellular | 1.2.4.1 | t0158 or t0159 or t0160 | -
pyruvate:thiamin diphosphate acetaldehydetransferase (decarboxylating) | H(+) + H(+) + pyruvate + Thiamine diphosphate ⇌ CO(2) + 2-Hydroxyethyl-ThPP | intracellular | 1.2.4.1, 2.2.1.6, 4.1.1.1 | t0158 or t0120 or t0121 or t3396 or t3397 or t3722 or t3723 or t0159 or t0160 or MetaCyc_GH9O_188_MONOMER or MetaCyc_GH9O_2586_MONOMER | -
ATP:oxaloacetate carboxy-lyase (transphosphorylating;phosphoenolpyruvate-forming) | CO(2) + ADP + phosphoenolpyruvate ⇌ ATP + oxaloacetate | intracellular | 4.1.1.49 | t4006 or t3505 or MetaCyc_GH9O_4345_MONOMER or MetaCyc_GH9O_5094_MONOMER | -
acetyl-CoA:oxaloacetate C-acetyltransferase (thioester-hydrolysing) | H2O + acetyl-CoA(4-) + oxaloacetate ⇌ H(+) + CoA + citrate | intracellular | 2.3.3.1, 2.3.3.3, 4.1.3.7 | t2146 or t0061 or t0062 or t0063 or t2244 or t2245 or t2246 or MetaCyc_GH9O_2799_MONOMER | -
citrate hydro-lyase (cis-aconitate-forming) | H2O + cis-aconitate(3-) ⇌ citrate | intracellular | 4.2.1.3, 4.2.1.4 | t0164 or t1625 or MetaCyc_GH9O_196_MONOMER or MetaCyc_GH9O_1536_MONOMER | -
acetyl-CoA:oxaloacetate C-acetyltransferase [(pro-S)-carboxymethyl-forming, ADP-phosphorylating] | CoA + citrate + ATP ⇌ acetyl-CoA(4-) + oxaloacetate + ADP + phosphate | intracellular | 2.3.3.8, 4.1.3.6 | t2146 or t0061 or t0062 or t0063 or t2244 or t2245 or t2246 | -
acetyl-CoA:enzyme N6-(dihydrolipoyl)lysine S-acetyltransferase | dihydrolipoylprotein + acetyl-CoA(4-) ⇌ CoA + [Dihydrolipoyllysine-residue acetyltransferase] S-acetyldihydrolipoyllysine | intracellular | 2.3.1.12 | t0159 or t0158 or t0160 | -
pyruvate:ferredoxin 2-oxidoreductase (CoA-acetylating) | H(+) + CO(2) + reduced ferredoxin + acetyl-CoA(4-) ⇌ CoA + oxidized ferredoxin + pyruvate | intracellular | 1.2.7.-, 1.2.7.1 | t0158 or t0159 or t0160 or t1961 or t2046 or t3161 or t1553 | -
2-oxoglutarate:ferredoxin oxidoreductase (decarboxylating) | 2 H(+) + CO(2) + 2 reduced ferredoxin + succinyl-CoA(5-) ⇌ CoA + 2 oxidized ferredoxin + 2-oxoglutarate | intracellular | 1.2.7.3 | t0160 or t2139 or t2140 | -
Isocitrate:NAD+ oxidoreductase (decarboxylating) | NAD(+) + isocitrate(3-) ⇌ NADH(2-) + CO(2) + 2-oxoglutarate | intracellular | 1.1.1.286, 1.1.1.41 | t1682 | -
GTP:oxaloacetate carboxy-lyase (adding GTP;phosphoenolpyruvate-forming) | H(+) + oxaloacetate + GTP ⇌ CO(2) + GDP(2-) + phosphoenolpyruvate | intracellular | 4.1.1.32 | t3505 or t4006 or MetaCyc_GH9O_4345_MONOMER or MetaCyc_GH9O_5094_MONOMER | -
ITP:oxaloacetate carboxy-lyase (adding ITP; phosphoenolpyruvate-forming) | H(+) + CO(2) + phosphoenolpyruvate + IDP ⇌ ITP(3-) + oxaloacetate | intracellular | 4.1.1.32, 4.1.1.49 | t3505 or t4006 | -
Succinate:CoA ligase (IDP-forming) | H(+) + phosphate + IDP + succinyl-CoA(5-) ⇌ CoA + succinate(2-) + ITP(3-) | intracellular | 6.2.1.4 | t2137 or t2138 | -
Succinate:CoA ligase (ADP-forming) | ADP + phosphate + succinyl-CoA(5-) ⇌ CoA + succinate(2-) + ATP | intracellular | 6.2.1.4, 6.2.1.5 | t2137 or t2138 | -
Succinate:CoA ligase (GDP-forming) | H(+) + CoA + succinate(2-) + GTP ⇌ GDP(2-) + phosphate + succinyl-CoA(5-) | intracellular | 6.2.1.4 | t2137 or t2138 | -
succinyl-CoA:enzyme N6-(dihydrolipoyl)lysine S-succinyltransferase | dihydrolipoylprotein + succinyl-CoA(5-) ⇌ CoA + [Dihydrolipoyllysine-residue succinyltransferase] S-succinyldihydrolipoyllysine | intracellular | 2.3.1.61 | t2139 or t0160 or t2140 | -
Succinate:ubiquinone oxidoreductase | succinate(2-) + Ubiquinone ⇌ Ubiquinol + fumarate(2-) | intracellular | 1.3.5.1 | t2141 or t2142 or t2143 or t2144 or t4392 or t4393 or t4394 or t4395 | -
(S)-malate hydro-lyase (fumarate-forming) | H2O + fumarate(2-) ⇌ (S)-malate | intracellular | 4.2.1.2 | t1336 or t1337 or t4207 or MetaCyc_GH9O_1847_MONOMER or MetaCyc_GH9O_2758_MONOMER | -
(S)-malate:NAD+ oxidoreductase | H(+) + NADH(2-) + oxaloacetate ⇌ NAD(+) + (S)-malate | intracellular | 1.1.1.299, 1.1.1.37, 1.1.1.38 | t3274 | -
enzyme N6-(dihydrolipoyl)lysine:NAD+ oxidoreductase | H(+) + NADH(2-) + Enzyme N6-(lipoyl)lysine ⇌ dihydrolipoylprotein + NAD(+) | intracellular | 1.8.1.4 | t0160 or t2139 or t2140 or t0158 or t0159 | -
Pyruvate:carbon-dioxide ligase (ADP-forming) | pyruvate + ATP + bicarbonate ⇌ H(+) + oxaloacetate + ADP + phosphate | intracellular | 6.4.1.1 | t0056 or t0057 or t0058 or t3266 or t3267 or t3268 | -
Isocitrate:NADP+ oxidoreductase | H(+) + oxalatosuccinate(3-) + NADPH ⇌ NADP(+) + isocitrate(3-) | intracellular | 1.1.1.42 | t1682 | -
isocitrate hydro-lyase (cis-aconitate-forming) | H2O + cis-aconitate(3-) ⇌ isocitrate(3-) | intracellular | 4.2.1.3 | t0164 or t1625 | -

Genes: t0158, t0120, t0121, t3396, t3397, t3722, t3723, t0159, t0160, MetaCyc_GH9O_188_MONOMER, MetaCyc_GH9O_2586_MONOMER, t2139, t2140, t4006, t3505, MetaCyc_GH9O_4345_MONOMER, MetaCyc_GH9O_5094_MONOMER, t2137, t2138, t1682, MetaCyc_GH9O_2273_MONOMER, t1336, t1337, t4207, MetaCyc_GH9O_1847_MONOMER, MetaCyc_GH9O_2758_MONOMER, t0164, t1625, MetaCyc_GH9O_196_MONOMER, MetaCyc_GH9O_1536_MONOMER, t2146, t0061, t0062, t0063, t2244, t2245, t2246, MetaCyc_GH9O_2799_MONOMER, t3274, t1961, t2046, t3161, t1553, t0056, t0057, t0058, t3266, t3267, t3268, t2141, t2142, t2143, t2144, t4392, t4393, t4394, t4395

Subsystem: Citrate cycle (TCA cycle)